One subsystem of Lactobacillus casei DSM 20011 = JCM 1134 (Tjmoutinho/Lactobacillus), a genome-scale metabolic model of Lacticaseibacillus casei DSM 20011 = JCM 1134 = ATCC 393: 8 reactions and 6 genes.
The model file names no subsystems; reactions are grouped by the subsystem or pathway that their identifiers have in BiGG, VMH, KEGG or MetaCyc, so a group may be only a fragment of its pathway.

1. Acetyl-L,L-diaminopimelate aminotransferase, EC 2.6.1.-
   2-Oxoglutarate + N-acetyl-LL-2,6-diaminopimelate ⇌ L-Glutamate + L-2-Acetamido-6-oxopimelate  (cytosol)
   Genes: 1423732_._4_._peg_._2172 or 1423732_._4_._peg_._332

2. Acetyl-CoA:L-2,3,4,5-tetrahydrodipicolinate N2-acetyltransferase, EC 2.3.1.89
   H2O + Acetyl-CoA + tetrahydrodipicolinate ⇌ CoA + L-2-Acetamido-6-oxopimelate  (cytosol)
   Genes: 1423732_._4_._peg_._1929

3. N6-Acetyl-LL-2,6-diaminoheptanedioate amidohydrolase, EC 3.5.1.47
   H2O + N-acetyl-LL-2,6-diaminopimelate ⇌ Acetate + LL-2,6-Diaminopimelate  (cytosol)
   Genes: 1423732_._4_._peg_._1930

4. LL-2,6-Diaminoheptanedioate 2-epimerase, EC 5.1.1.7
   LL-2,6-Diaminopimelate ⇌ meso-2,6-Diaminopimelate  (cytosol)
   Genes: 1423732_._4_._peg_._1926

5. meso-2,6-diaminoheptanedioate carboxy-lyase (L-lysine-forming), EC 4.1.1.20
   H+ + meso-2,6-Diaminopimelate ⇌ CO2 + L-Lysine  (cytosol)
   Genes: 1423732_._4_._peg_._1928

6. UDP-N-acetylmuramoyl-L-alanyl-D-glutamate:(L)-meso-2,6-diaminoheptanedioate gamma-ligase (ADP-forming), EC 6.3.2.13
   ATP + meso-2,6-Diaminopimelate + UDP-N-acetylmuramoyl-L-alanyl-D-glutamate → ADP + Phosphate + H+ + UDP-N-acetylmuramoyl-L-alanyl-D-gamma-glutamyl-meso-2-6-diaminopimelate  (cytosol)

7. UDP-N-acetylmuramoyl-L-alanyl-D-glutamyl-meso-2,6-diaminoheptanedioate:D-alanyl-D-alanine ligase(ADP-forming), EC 6.3.2.10, 6.3.2.15
   ATP + Ala-Ala + UDP-N-acetylmuramoyl-L-alanyl-D-gamma-glutamyl-meso-2-6-diaminopimelate → ADP + Phosphate + H+ + UDP-N-acetylmuramoyl-L-alanyl-D-glutamyl-6-carboxy-L-lysyl-D-alanyl- D-alanine  (cytosol)

8. rxn03012, EC 3.5.99.-
   L-2-Amino-6-oxopimelate → H2O + H+ + tetrahydrodipicolinate  (cytosol)

Genes: 1423732_._4_._peg_._2172, 1423732_._4_._peg_._332, 1423732_._4_._peg_._1929, 1423732_._4_._peg_._1926, 1423732_._4_._peg_._1930, 1423732_._4_._peg_._1928

Subsystem: Lysine biosynthesis